A KEGG organism pathway
Organism: Streptomyces lavendulae subsp. lavendulae (Prokaryotes > Bacteria > Actinomycetota > Streptomyces)
Genes are placed on KEGG's reference pathway by orthology. The organism may not use every step.

## Reaction sequence 1
1) Nitrate => Nitrite. Nitrite + Acceptor + H2O <=> Nitrate + Reduced acceptor (R00798, EC 1.7.99.-). Catalysed by assimilatory nitrate reductase electron transfer subunit: nasD2 (SLAV_24990); assimilatory nitrate reductase catalytic subunit: nasC (SLAV_25070).
2) Nitrite => Ammonia. Ammonia + 3 NAD+ + 2 H2O <=> Nitrite + 3 NADH + 3 H+ (R00787, EC 1.7.1.15). Catalysed by nitrite reductase (NADH) large subunit: nasD1 (SLAV_24985); nitrite reductase (NADH) small subunit: nirD (SLAV_24980).

Name of this pathway: Nitrogen cycle - Streptomyces lavendulae subsp. lavendulae
KEGG pathway slx01310
Class: Pathway map

This map is essentially the same as map00910 Nitrogen metabolism, but an emphasis here is how chemical compounds are transformed as a biogeochemical cycle and how different microorganisms are involved in specific transformation processes represented by KEGG module M numbers. They include: nitrogen fixation of converting atmospheric nitrogen to ammonia by diazotrophs, such as Rhizobium and Klebsiella, nitrification or oxidation of ammonia to nitrite and nitrate by denitrifying bacteria, such as Nitrosospira, denitrification or reduction of nitrate ultimately to molecular nitrogen by denitrifying bacteria, such as Pseudomonas, dissimilatory nitrate reduction from nitrate to ammonia by many bacteria including Enterobacteria, and annamox or anaerobic ammonium oxidation for conversion of nitrite and ammonium ion directly to molecular nitrogen by certain Planctomycetota. In the nitrogen cycle, eukaryotes are involved only in the energy-consuming assimilatory nitrate reduction. More details of organism groups responsible for each transformation step can be viewed from Taxonomy mapping.
